One subsystem of iRC1080 (opencobra/m_model_collection), a genome-scale metabolic model of an organism or community that the file does not name: 5 reactions and 6 genes.
The model file names no subsystems; reactions are grouped by the subsystem or pathway that their identifiers have in BiGG, VMH, KEGG or MetaCyc, so a group may be only a fragment of its pathway.

1. Sedoheptulose 1,7-bisphosphate D-glyceraldehyde-3-phosphate-lyase, EC 4.1.2, 4.1.2.13
   D-Erythrose 4-phosphate + Dihydroxyacetone phosphate -> Sedoheptulose 1,7-bisphosphate  (chloroplast)
   Genes: CRv4_Au5.s1.g1108.t1 or CRv4_Au5.s2.g8669.t1

2. carbonate dehydratase (HCO3 equilibration reaction), irreversible, chloroplast, EC 4.2.1.1
   H+ + Bicarbonate -> CO2 + H2O  (chloroplast)
   Genes: CRv4_Au5.s9.g15785.t1

3. pyruvate phosphate dikinase, EC 2.7.9.1
   Phosphate + Pyruvate + ATP -> 2 H+ + Phosphoenolpyruvate + Diphosphate + AMP  (chloroplast)
   Genes: CRv4_Au5.s10.g148.t1

4. ribulose-bisphosphate carboxylase, EC 4.1.1.39
   H2O + CO2 + D-Ribulose 1,5-bisphosphate -> 2 H+ + 2 3-Phospho-D-glycerate  (chloroplast)
   Genes: (CRv4_Au5.s2.g9202.t1 and CRv4_Au5.s2.g9203.t1) or (CRv4_Au5.s2.g9202.t1 and CRv4_Au5.s2.g9203.t1)

5. Ribulose-bisphosphate carboxylase, EC 1.13.11, 4.1.1.39
   O2 + D-Ribulose 1,5-bisphosphate -> 2-Phosphoglycolate + 2 H+ + 3-Phospho-D-glycerate  (chloroplast)
   Genes: (CRv4_Au5.s2.g9202.t1 and CRv4_Au5.s2.g9203.t1) or (CRv4_Au5.s2.g9202.t1 and CRv4_Au5.s2.g9203.t1)

Genes: CRv4_Au5.s1.g1108.t1, CRv4_Au5.s2.g8669.t1, CRv4_Au5.s9.g15785.t1, CRv4_Au5.s10.g148.t1, CRv4_Au5.s2.g9202.t1, CRv4_Au5.s2.g9203.t1

Subsystem: Carbon fixation